# Nucleotide metabolism - Mesomycoplasma hyopneumoniae 7422
KEGG pathway mhyo01232
Organism: Mesomycoplasma hyopneumoniae 7422 (Prokaryotes > Bacteria > Mycoplasmatota > Mesomycoplasma)
Projected from a reference pathway through KEGG orthologs, so not all of it need apply to this organism.
Class: Pathway map

## Deoxyribonucleotide biosynthesis, ADP/GDP/CDP/UDP => dATP/dGTP/dCTP/dUTP (module M00053, partly present)
1. ADP => dADP. dADP + Thioredoxin disulfide + H2O <=> Thioredoxin + ADP (R02017, EC 1.17.4.1). Catalysed by ribonucleoside-diphosphate reductase alpha chain: nrdE (MHL_3154); ribonucleoside-diphosphate reductase beta chain: nrdF (MHL_3160).
2. dADP <=> dATP. Reaction R01137. No gene is listed for this step.
3. New starting compound: GDP => dGDP. dGDP + Thioredoxin disulfide + H2O <=> GDP + Thioredoxin (R02019, EC 1.17.4.1). Catalysed by ribonucleoside-diphosphate reductase alpha chain: nrdE; ribonucleoside-diphosphate reductase beta chain: nrdF.
4. dGDP <=> dGTP. Reaction R01857. No gene is listed for this step.
5. New starting compound: CDP => dCDP. dCDP + Thioredoxin disulfide + H2O <=> Thioredoxin + CDP (R02024, EC 1.17.4.1). Catalysed by ribonucleoside-diphosphate reductase alpha chain: nrdE; ribonucleoside-diphosphate reductase beta chain: nrdF.
6. dCDP <=> dCTP. Reaction R02326. No gene is listed for this step.
7. New starting compound: UDP <=> dUDP. dUDP + Thioredoxin disulfide + H2O <=> Thioredoxin + UDP (R02018, EC 1.17.4.1). Catalysed by ribonucleoside-diphosphate reductase alpha chain: nrdE; ribonucleoside-diphosphate reductase beta chain: nrdF.
8. dUDP <=> dUTP. Reaction R02331. No gene is listed for this step.

## Pyrimidine ribonucleotide biosynthesis, UMP => UDP/UTP,CDP/CTP (module M00052, partly present)
1. UMP <=> UDP. ATP + UMP <=> ADP + UDP (R00158, EC 2.7.4.22). Catalysed by uridylate kinase: pyrH (MHL_3128).
2. UDP <=> UTP. Reaction R00156. No gene is listed for this step.
3. UTP => CTP. ATP + UTP + Ammonia <=> ADP + Orthophosphate + CTP (R00571, EC 6.3.4.2). Catalysed by CTP synthase: pyrG (MHL_2968). Alternatively: ATP + UTP + L-Glutamine + H2O <=> ADP + Orthophosphate + CTP + L-Glutamate (R00573, EC 6.3.4.2). Catalysed by CTP synthase: pyrG.
4. CTP <=> CDP. Reaction R00570. No gene is listed for this step.

## Further reactions
  dTMP => dTDP. ATP + dTMP <=> ADP + dTDP (R02094, EC 2.7.4.9). Catalysed by dTMP kinase: MHL_3188.
  Inosine <=> Hypoxanthine. Inosine + Orthophosphate <=> Hypoxanthine + alpha-D-Ribose 1-phosphate (R01863, EC 2.4.2.1). Catalysed by purine-nucleoside phosphorylase: deoD (MHL_2846).
  AMP <=> ADP. ATP + AMP <=> 2 ADP (R00127, EC 2.7.4.3). Catalysed by adenylate kinase: MHL_0660.
  GMP <=> GDP. ATP + GMP <=> ADP + GDP (R00332, EC 2.7.4.8). Catalysed by guanylate kinase: MHL_2881.
  Guanosine <=> Guanine. Guanosine + Orthophosphate <=> Guanine + alpha-D-Ribose 1-phosphate (R02147, EC 2.4.2.1). Catalysed by purine-nucleoside phosphorylase: deoD.
  Adenine <=> AMP. AMP + Diphosphate <=> Adenine + 5-Phospho-alpha-D-ribose 1-diphosphate (R00190, EC 2.4.2.7). Catalysed by adenine phosphoribosyltransferase: MHL_0517.
  Hypoxanthine => IMP. IMP + Diphosphate <=> Hypoxanthine + 5-Phospho-alpha-D-ribose 1-diphosphate (R01132, EC 2.4.2.8). Catalysed by hypoxanthine phosphoribosyltransferase: MHL_1019.
  Deoxyguanosine <=> Guanine. Deoxyguanosine + Orthophosphate <=> Guanine + 2-Deoxy-D-ribose 1-phosphate (R01969, EC 2.4.2.1). Catalysed by purine-nucleoside phosphorylase: deoD.
  Guanine => GMP. GMP + Diphosphate <=> Guanine + 5-Phospho-alpha-D-ribose 1-diphosphate (R01229, EC 2.4.2.8). Catalysed by hypoxanthine phosphoribosyltransferase: MHL_1019.
  dGMP <=> dGDP. ATP + dGMP <=> ADP + dGDP (R02090, EC 2.7.4.8). Catalysed by guanylate kinase: MHL_2881.
  Uracil => UMP. UMP + Diphosphate <=> Uracil + 5-Phospho-alpha-D-ribose 1-diphosphate (R00966, EC 2.4.2.9). Catalysed by uracil phosphoribosyltransferase: MHL_1964.
  Uridine <=> Uracil. Uridine + Orthophosphate <=> Uracil + alpha-D-Ribose 1-phosphate (R01876, EC 2.4.2.2). Catalysed by pyrimidine-nucleoside phosphorylase: deoA (MHL_2991).
  CMP <=> CDP. ATP + CMP <=> ADP + CDP (R00512, EC 2.7.4.25). Catalysed by CMP/dCMP kinase: MHL_2753.
  Cytidine => Uridine. Cytidine + H2O <=> Uridine + Ammonia (R01878, EC 3.5.4.5). Catalysed by cytidine deaminase: MHL_2887.
  Cytidine <=> Cytosine. Cytidine + Orthophosphate <=> Cytosine + alpha-D-Ribose 1-phosphate (R02296, EC 2.4.2.2). Catalysed by pyrimidine-nucleoside phosphorylase: deoA.
  dUMP => dUDP. ATP + dUMP <=> ADP + dUDP (R02098, EC 2.7.4.9). Catalysed by dTMP kinase: MHL_3188.
  Deoxyuridine => dUMP. ATP + Deoxyuridine <=> ADP + dUMP (R02099, EC 2.7.1.21). Catalysed by thymidine kinase: MHL_2289.
  dCMP <=> dCDP. ATP + dCMP <=> ADP + dCDP (R01665, EC 2.7.4.25). Catalysed by CMP/dCMP kinase: MHL_2753.
  Deoxycytidine => Deoxyuridine. Deoxycytidine + H2O <=> Deoxyuridine + Ammonia (R02485, EC 3.5.4.5). Catalysed by cytidine deaminase: MHL_2887.
  Thymidine => dTMP. ATP + Thymidine <=> ADP + dTMP (R01567, EC 2.7.1.21). Catalysed by thymidine kinase: MHL_2289.
  Thymidine <=> Thymine. Thymidine + Orthophosphate <=> Thymine + 2-Deoxy-D-ribose 1-phosphate (R01570, EC 2.4.2.2). Catalysed by pyrimidine-nucleoside phosphorylase: deoA.
  Adenosine <=> Adenine. Adenosine + Orthophosphate <=> Adenine + alpha-D-Ribose 1-phosphate (R01561, EC 2.4.2.1). Catalysed by purine-nucleoside phosphorylase: deoD.
  Xanthine => Xanthosine 5'-phosphate. Xanthosine 5'-phosphate + Diphosphate <=> Xanthine + 5-Phospho-alpha-D-ribose 1-diphosphate (R02142, EC 2.4.2.8). Catalysed by hypoxanthine phosphoribosyltransferase: MHL_1019.
  Xanthosine <=> Xanthine. Xanthosine + Orthophosphate <=> Xanthine + alpha-D-Ribose 1-phosphate (R02297, EC 2.4.2.1). Catalysed by purine-nucleoside phosphorylase: deoD.
  Deoxyinosine <=> Hypoxanthine. Deoxyinosine + Orthophosphate <=> Hypoxanthine + 2-Deoxy-D-ribose 1-phosphate (R02748, EC 2.4.2.1). Catalysed by purine-nucleoside phosphorylase: deoD.
  dAMP <=> dADP. ATP + dAMP <=> ADP + dADP (R01547, EC 2.7.4.3). Catalysed by adenylate kinase: MHL_0660.
  Deoxyadenosine <=> Adenine. Deoxyadenosine + Orthophosphate <=> Adenine + 2-Deoxy-D-ribose 1-phosphate (R02557, EC 2.4.2.1). Catalysed by purine-nucleoside phosphorylase: deoD.
